One subsystem of Edwardsiella_ictaluri_Metacyc (JunGeng/Microbiota-D3), a genome-scale metabolic model of Edwardsiella ictaluri: 8 reactions and 9 genes.

- 2-oxoglutarate + N-acetyl-L-ornithine <-> N-acetyl-L-glutamate 5-semialdehyde + L-glutamate in the system. acetylornithine aminotransferase;acetylornithine transaminase;N-acetylornithine aminotransferase (EC 2.6.1.11), encoded by DB741_RS16655 [WP_015872780.1].
- N-acetyl-L-glutamate 5-semialdehyde + NADP+ + phosphate <-> N-acetylglutamyl-phosphate + NADPH + H+ in the system. N-acetyl-gamma-glutamyl-phosphate reductase;N-acetylglutamylphosphate reductase (EC 1.2.1.38), encoded by argC [WP_015872997.1].
- N-acetyl-L-glutamate + ATP <-> ADP + N-acetylglutamyl-phosphate in the system. acetylglutamate kinase (EC 2.7.2.8), encoded by argB [WP_015872996.1].
- acetyl-CoA + L-glutamate <-> N-acetyl-L-glutamate + CoA + H+ in the system. acetylglutamate synthase;N-acetylglutamate synthase;L-glutamate N-acetyltransferase (EC 2.3.1.1), encoded by argA [WP_015870224.1].
- 2 ATP + L-glutamine + hydrogencarbonate + H2O -> 2 ADP + carbamoyl phosphate + L-glutamate + 2 H+ + phosphate in the system. carbamoyl phosphate synthase;carbamoyl-phosphate synthetase;carbamoyl phosphate synthetase;glutamine-dependent carbamoyl-phosphate synthase;carbamoyl-phosphate synthase (glutamine-hydrolysing) (EC 6.3.5.5), encoded by carA [WP_015870104.1] or carB [WP_015870105.1].
- carbamoyl phosphate + L-ornithine <-> L-citrulline + H+ + phosphate in the system. L-ornithine carbamoyltransferase;ornithine carbamoyltransferase, catabolic (EC 2.1.3.3), encoded by argF [WP_015872671.1].
- ATP + L-aspartate + L-citrulline -> AMP + L-arginino-succinate + diphosphate + H+ in the system. arginosuccinate synthetase;argininosuccinate synthase (EC 6.3.4.5), encoded by DB741_RS17730 [WP_015872995.1].
- L-arginino-succinate <-> L-arginine + fumarate in the system. argininosuccinate lyase;argininosuccinase (EC 4.3.2.1), encoded by argH [WP_015872994.1].

Subsystem: L-arginine biosynthesis II (acetyl cycle)